Model Exported from COBRA Toolbox (hongzhonglu/yeast_GEM_multi_omics_analysis): Glycerolipid metabolism (part 2 of 2)
Organism: Saccharomyces cerevisiae S288C
238 reactions and 17 genes.

111. PC (1-16:0, 2-16:1) diacylglycerol (1-18:0, 2-18:1) acyltransferase, ER membrane
   diglyceride (1-18:0, 2-18:1) + phosphatidylcholine (1-16:0, 2-16:1) <=> triglyceride (1-18:0, 2-18:1, 3-16:1) + 1-acylglycerophosphocholine (16:0)  (cytoplasm)
   Genes: LRO1

112. PC (1-16:1, 2-16:1) diacylglycerol (1-18:0, 2-18:1) acyltransferase, ER membrane
   diglyceride (1-18:0, 2-18:1) + phosphatidylcholine (1-16:1, 2-16:1) <=> triglyceride (1-18:0, 2-18:1, 3-16:1) + 1-acylglycerophosphocholine (16:1)  (cytoplasm)
   Genes: LRO1

113. PC (1-18:1, 2-16:1) diacylglycerol (1-18:0, 2-18:1) acyltransferase, ER membrane
   diglyceride (1-18:0, 2-18:1) + phosphatidylcholine (1-18:1, 2-16:1) <=> triglyceride (1-18:0, 2-18:1, 3-16:1) + 1-acylglycerophosphocholine (18:1)  (cytoplasm)
   Genes: LRO1

114. PC (1-18:1, 2-18:1) diacylglycerol (1-18:0, 2-18:1) acyltransferase, ER membrane
   diglyceride (1-18:0, 2-18:1) + phosphatidylcholine (1-18:1, 2-18:1) <=> triglyceride (1-18:0, 2-18:1, 3-18:1) + 1-acylglycerophosphocholine (18:1)  (cytoplasm)
   Genes: LRO1

115. PE (1-16:0, 2-18:1) diacylglycerol (1-18:0, 2-18:1) acyltransferase, ER membrane
   diglyceride (1-18:0, 2-18:1) + phosphatidylethanolamine (1-16:0, 2-18:1) <=> triglyceride (1-18:0, 2-18:1, 3-18:1) + 1-acylglycerophosphoethanolamine (16:0)  (cytoplasm)
   Genes: LRO1

116. PE (1-16:1, 2-18:1) diacylglycerol (1-18:0, 2-18:1) acyltransferase, ER membrane
   diglyceride (1-18:0, 2-18:1) + phosphatidylethanolamine (1-16:1, 2-18:1) <=> triglyceride (1-18:0, 2-18:1, 3-18:1) + 1-acylglycerophosphoethanolamine (16:1)  (cytoplasm)
   Genes: LRO1

117. PE (1-18:0, 2-18:1) diacylglycerol (1-18:0, 2-18:1) acyltransferase, ER membrane
   diglyceride (1-18:0, 2-18:1) + phosphatidylethanolamine (1-18:0, 2-18:1) <=> triglyceride (1-18:0, 2-18:1, 3-18:1) + 1-acylglycerophosphoethanolamine (18:0)  (cytoplasm)
   Genes: LRO1

118. PE (1-18:1, 2-18:1) diacylglycerol (1-18:0, 2-18:1) acyltransferase, ER membrane
   diglyceride (1-18:0, 2-18:1) + phosphatidylethanolamine (1-18:1, 2-18:1) <=> triglyceride (1-18:0, 2-18:1, 3-18:1) + 1-acylglycerophosphoethanolamine (18:1)  (cytoplasm)
   Genes: LRO1

119. PC (1-16:0, 2-18:1) diacylglycerol (1-18:0, 2-18:1) acyltransferase, ER membrane
   diglyceride (1-18:0, 2-18:1) + phosphatidylcholine (1-16:0, 2-18:1) <=> triglyceride (1-18:0, 2-18:1, 3-18:1) + 1-acylglycerophosphocholine (16:0)  (cytoplasm)
   Genes: LRO1

120. PC (1-16:1, 2-18:1) diacylglycerol (1-18:0, 2-18:1) acyltransferase, ER membrane
   diglyceride (1-18:0, 2-18:1) + phosphatidylcholine (1-16:1, 2-18:1) <=> triglyceride (1-18:0, 2-18:1, 3-18:1) + 1-acylglycerophosphocholine (16:1)  (cytoplasm)
   Genes: LRO1

121. PC (1-18:0, 2-18:1) diacylglycerol (1-18:0, 2-18:1) acyltransferase, ER membrane
   diglyceride (1-18:0, 2-18:1) + phosphatidylcholine (1-18:0, 2-18:1) <=> triglyceride (1-18:0, 2-18:1, 3-18:1) + 1-acylglycerophosphocholine (18:0)  (cytoplasm)
   Genes: LRO1

122. PC (1-18:0, 2-16:1) diacylglycerol (1-18:1, 2-18:1) acyltransferase, ER membrane
   diglyceride (1-18:1, 2-18:1) + phosphatidylcholine (1-18:0, 2-16:1) <=> triglyceride (1-18:1, 2-18:1, 3-16:1) + 1-acylglycerophosphocholine (18:0)  (cytoplasm)
   Genes: LRO1

123. PE (1-16:0, 2-16:1) diacylglycerol (1-18:1, 2-18:1) acyltransferase, ER membrane
   diglyceride (1-18:1, 2-18:1) + phosphatidylethanolamine (1-16:0, 2-16:1) <=> triglyceride (1-18:1, 2-18:1, 3-16:1) + 1-acylglycerophosphoethanolamine (16:0)  (cytoplasm)
   Genes: LRO1

124. PE (1-16:1, 2-16:1) diacylglycerol (1-18:1, 2-18:1) acyltransferase, ER membrane
   diglyceride (1-18:1, 2-18:1) + phosphatidylethanolamine (1-16:1, 2-16:1) <=> triglyceride (1-18:1, 2-18:1, 3-16:1) + 1-acylglycerophosphoethanolamine (16:1)  (cytoplasm)
   Genes: LRO1

125. PE (1-18:0, 2-16:1) diacylglycerol (1-18:1, 2-18:1) acyltransferase, ER membrane
   diglyceride (1-18:1, 2-18:1) + phosphatidylethanolamine (1-18:0, 2-16:1) <=> triglyceride (1-18:1, 2-18:1, 3-16:1) + 1-acylglycerophosphoethanolamine (18:0)  (cytoplasm)
   Genes: LRO1

126. PE (1-18:1, 2-16:1) diacylglycerol (1-18:1, 2-18:1) acyltransferase, ER membrane
   diglyceride (1-18:1, 2-18:1) + phosphatidylethanolamine (1-18:1, 2-16:1) <=> triglyceride (1-18:1, 2-18:1, 3-16:1) + 1-acylglycerophosphoethanolamine (18:1)  (cytoplasm)
   Genes: LRO1

127. PC (1-16:0, 2-16:1) diacylglycerol (1-18:1, 2-18:1) acyltransferase, ER membrane
   diglyceride (1-18:1, 2-18:1) + phosphatidylcholine (1-16:0, 2-16:1) <=> triglyceride (1-18:1, 2-18:1, 3-16:1) + 1-acylglycerophosphocholine (16:0)  (cytoplasm)
   Genes: LRO1

128. PC (1-16:1, 2-16:1) diacylglycerol (1-18:1, 2-18:1) acyltransferase, ER membrane
   diglyceride (1-18:1, 2-18:1) + phosphatidylcholine (1-16:1, 2-16:1) <=> triglyceride (1-18:1, 2-18:1, 3-16:1) + 1-acylglycerophosphocholine (16:1)  (cytoplasm)
   Genes: LRO1

129. PC (1-18:1, 2-16:1) diacylglycerol (1-18:1, 2-18:1) acyltransferase, ER membrane
   diglyceride (1-18:1, 2-18:1) + phosphatidylcholine (1-18:1, 2-16:1) <=> triglyceride (1-18:1, 2-18:1, 3-16:1) + 1-acylglycerophosphocholine (18:1)  (cytoplasm)
   Genes: LRO1

130. PC (1-18:1, 2-18:1) diacylglycerol (1-18:1, 2-18:1) acyltransferase, ER membrane
   diglyceride (1-18:1, 2-18:1) + phosphatidylcholine (1-18:1, 2-18:1) <=> triglyceride (1-18:1, 2-18:1, 3-18:1) + 1-acylglycerophosphocholine (18:1)  (cytoplasm)
   Genes: LRO1

131. PE (1-16:0, 2-18:1) diacylglycerol (1-18:1, 2-18:1) acyltransferase, ER membrane
   diglyceride (1-18:1, 2-18:1) + phosphatidylethanolamine (1-16:0, 2-18:1) <=> triglyceride (1-18:1, 2-18:1, 3-18:1) + 1-acylglycerophosphoethanolamine (16:0)  (cytoplasm)
   Genes: LRO1

132. PE (1-16:1, 2-18:1) diacylglycerol (1-18:1, 2-18:1) acyltransferase, ER membrane
   diglyceride (1-18:1, 2-18:1) + phosphatidylethanolamine (1-16:1, 2-18:1) <=> triglyceride (1-18:1, 2-18:1, 3-18:1) + 1-acylglycerophosphoethanolamine (16:1)  (cytoplasm)
   Genes: LRO1

133. PE (1-18:0, 2-18:1) diacylglycerol (1-18:1, 2-18:1) acyltransferase, ER membrane
   diglyceride (1-18:1, 2-18:1) + phosphatidylethanolamine (1-18:0, 2-18:1) <=> triglyceride (1-18:1, 2-18:1, 3-18:1) + 1-acylglycerophosphoethanolamine (18:0)  (cytoplasm)
   Genes: LRO1

134. PE (1-18:1, 2-18:1) diacylglycerol (1-18:1, 2-18:1) acyltransferase, ER membrane
   diglyceride (1-18:1, 2-18:1) + phosphatidylethanolamine (1-18:1, 2-18:1) <=> triglyceride (1-18:1, 2-18:1, 3-18:1) + 1-acylglycerophosphoethanolamine (18:1)  (cytoplasm)
   Genes: LRO1

135. PC (1-16:0, 2-18:1) diacylglycerol (1-18:1, 2-18:1) acyltransferase, ER membrane
   diglyceride (1-18:1, 2-18:1) + phosphatidylcholine (1-16:0, 2-18:1) <=> triglyceride (1-18:1, 2-18:1, 3-18:1) + 1-acylglycerophosphocholine (16:0)  (cytoplasm)
   Genes: LRO1

136. PC (1-16:1, 2-18:1) diacylglycerol (1-18:1, 2-18:1) acyltransferase, ER membrane
   diglyceride (1-18:1, 2-18:1) + phosphatidylcholine (1-16:1, 2-18:1) <=> triglyceride (1-18:1, 2-18:1, 3-18:1) + 1-acylglycerophosphocholine (16:1)  (cytoplasm)
   Genes: LRO1

137. PC (1-18:0, 2-18:1) diacylglycerol (1-18:1, 2-18:1) acyltransferase, ER membrane
   diglyceride (1-18:1, 2-18:1) + phosphatidylcholine (1-18:0, 2-18:1) <=> triglyceride (1-18:1, 2-18:1, 3-18:1) + 1-acylglycerophosphocholine (18:0)  (cytoplasm)
   Genes: LRO1

138. diacylglycerol acyltransferase (1-16:1, 2-16:1, 3-18:0), ER membrane
   stearoyl-CoA + diglyceride (1-16:1, 2-16:1) => CoA + triglyceride (1-16:1, 2-16:1, 3-18:0)  (cytoplasm)
   Genes: ARE1 or ARE2 or DGA1

139. 1-acyl-sn-glycerol-3-phosphate acyltransferase (1-16:1, 2-18:1), ER membrane
   oleoyl-CoA + 1-acyl-sn-glycerol 3-phosphate (16:1) => CoA + phosphatidate (1-16:1, 2-18:1)  (cytoplasm)
   Genes: SLC1 or ALE1

140. PA phosphatase (1-16:1, 2-18:1), ER membrane
   H2O + phosphatidate (1-16:1, 2-18:1) => 2 H+ + phosphate + diglyceride (1-16:1, 2-18:1)  (cytoplasm)
   Genes: PAH1
   Note: model.S(1281,1039) curated (PR #222)

141. glycerol-3-phosphate acyltransferase (18:0), ER membrane
   2 H+ + stearoyl-CoA + glycerol 3-phosphate => CoA + 1-acyl-sn-glycerol 3-phosphate (18:0)  (cytoplasm)
   Genes: GPT2
   Note: model.S(1281,1002) curated (PR #222)

142. 1-acyl-sn-glycerol-3-phosphate acyltransferase (1-18:0, 2-16:1), ER membrane
   palmitoleoyl-CoA(4-) + 1-acyl-sn-glycerol 3-phosphate (18:0) => CoA + phosphatidate (1-18:0, 2-16:1)  (cytoplasm)
   Genes: ALE1

143. 1-acyl-sn-glycerol-3-phosphate acyltransferase (1-18:0, 2-18:1), ER membrane
   oleoyl-CoA + 1-acyl-sn-glycerol 3-phosphate (18:0) => CoA + phosphatidate (1-18:0, 2-18:1)  (cytoplasm)
   Genes: SLC1 or ALE1

144. dihydroxyacetone phosphate acyltransferase (16:0), ER membrane
   2 H+ + palmitoyl-CoA + dihydroxyacetone phosphate => CoA + acylglycerone phosphate (16:0)  (cytoplasm)
   Genes: SCT1 or GPT2
   Note: model.S(1281,1004) curated (PR #222)

145. dihydroxyacetone phosphate acyltransferase (16:1), ER membrane
   2 H+ + palmitoleoyl-CoA(4-) + dihydroxyacetone phosphate => CoA + acylglycerone phosphate (16:1)  (cytoplasm)
   Genes: SCT1 or GPT2
   Note: model.S(1281,1005) curated (PR #222)

146. glycerol-3-phosphate acyltransferase (18:1), lipid particle
   glycerol 3-phosphate + 2 H+ + oleoyl-CoA => CoA + 1-acyl-sn-glycerol 3-phosphate (18:1)  (cytoplasm)
   Genes: GPT2
   Note: model.S(1281,1011) curated (PR #222)

147. 1-acyl-sn-glycerol-3-phosphate acyltransferase (1-18:1, 2-18:1), lipid particle
   oleoyl-CoA + 1-acyl-sn-glycerol 3-phosphate (18:1) => CoA + phosphatidate (1-18:1, 2-18:1)  (cytoplasm)
   Genes: SLC1 or TGL4 or TGL5

148. 1-acyl-sn-glycerol-3-phosphate acyltransferase (1-18:1, 2-16:1), ER membrane
   palmitoleoyl-CoA(4-) + 1-acyl-sn-glycerol 3-phosphate (18:1) => CoA + phosphatidate (1-18:1, 2-16:1)  (cytoplasm)
   Genes: ALE1

149. 1-acyl-sn-glycerol-3-phosphate acyltransferase (1-18:1, 2-18:1), ER membrane
   oleoyl-CoA + 1-acyl-sn-glycerol 3-phosphate (18:1) => CoA + phosphatidate (1-18:1, 2-18:1)  (cytoplasm)
   Genes: SLC1 or ALE1

150. 1-acyl-sn-glycerol-3-phosphate acyltransferase (1-16:0, 2-18:1), lipid particle
   oleoyl-CoA + 1-acyl-sn-glycerol 3-phosphate (16:0) => CoA + phosphatidate (1-16:0, 2-18:1)  (cytoplasm)
   Genes: SLC1 or TGL4 or TGL5

151. 1-acyl-sn-glycerol-3-phosphate acyltransferase (1-16:1, 2-18:1), lipid particle
   oleoyl-CoA + 1-acyl-sn-glycerol 3-phosphate (16:1) => CoA + phosphatidate (1-16:1, 2-18:1)  (cytoplasm)
   Genes: SLC1 or TGL4 or TGL5

152. 1-acyl-sn-glycerol-3-phosphate acyltransferase (1-18:0, 2-18:1), lipid particle
   oleoyl-CoA + 1-acyl-sn-glycerol 3-phosphate (18:0) => CoA + phosphatidate (1-18:0, 2-18:1)  (cytoplasm)
   Genes: SLC1 or TGL4 or TGL5

153. lysoPA phosphatase (16:0), vacuolar membrane
   H2O + 1-acyl-sn-glycerol 3-phosphate (16:0) => phosphate + 2 H+ + 1-monoglyceride (16:0)  (cytoplasm)
   Genes: DPP1
   Note: model.S(1658,1918) curated (PR #222)

154. lysoPA phosphatase (16:1), vacuolar membrane
   H2O + 1-acyl-sn-glycerol 3-phosphate (16:1) => phosphate + 2 H+ + 1-monoglyceride (16:1)  (cytoplasm)
   Genes: DPP1
   Note: model.S(1658,1919) curated (PR #222)

155. lysoPA phosphatase (18:0), vacuolar membrane
   H2O + 1-acyl-sn-glycerol 3-phosphate (18:0) => phosphate + 2 H+ + 1-monoglyceride (18:0)  (cytoplasm)
   Genes: DPP1
   Note: model.S(1658,1920) curated (PR #222)

156. lysoPA phosphatase (18:1), vacuolar membrane
   H2O + 1-acyl-sn-glycerol 3-phosphate (18:1) => phosphate + 2 H+ + 1-monoglyceride (18:1)  (cytoplasm)
   Genes: DPP1
   Note: model.S(1658,1921) curated (PR #222)

157. TAG lipase (1-16:0, 2-16:1, 3-16:0), lipid particle
   triglyceride (1-16:0, 2-16:1, 3-16:0) + H2O => H+ + palmitate + diglyceride (1-16:0, 2-16:1)  (cytoplasm)
   Genes: LDH1 or TGL4 or TGL3 or TGL5 or ATG15

158. TAG lipase (1-16:0, 2-16:1, 3-16:1), lipid particle
   triglyceride (1-16:0, 2-16:1, 3-16:1) + H2O => H+ + palmitoleate + diglyceride (1-16:0, 2-16:1)  (cytoplasm)
   Genes: LDH1 or TGL4 or TGL3 or TGL5

159. TAG lipase (1-16:0, 2-16:1, 3-18:0), lipid particle
   triglyceride (1-16:0, 2-16:1, 3-18:0) + H2O => H+ + stearate + diglyceride (1-16:0, 2-16:1)  (cytoplasm)
   Genes: LDH1 or TGL4 or TGL3 or TGL5

160. TAG lipase (1-16:0, 2-16:1, 3-18:1), lipid particle
   triglyceride (1-16:0, 2-16:1, 3-18:1) + H2O => H+ + oleate + diglyceride (1-16:0, 2-16:1)  (cytoplasm)
   Genes: LDH1 or TGL4 or TGL3 or TGL5

161. TAG lipase (1-16:1, 2-16:1, 3-16:0), lipid particle
   triglyceride (1-16:1, 2-16:1, 3-16:0) + H2O => H+ + palmitate + diglyceride (1-16:1, 2-16:1)  (cytoplasm)
   Genes: LDH1 or TGL4 or TGL3 or TGL5

162. TAG lipase (1-16:1, 2-16:1, 3-16:1), lipid particle
   triglyceride (1-16:1, 2-16:1, 3-16:1) + H2O => H+ + palmitoleate + diglyceride (1-16:1, 2-16:1)  (cytoplasm)
   Genes: LDH1 or TGL4 or TGL3 or TGL5

163. TAG lipase (1-16:1, 2-16:1, 3-18:0), lipid particle
   triglyceride (1-16:1, 2-16:1, 3-18:0) + H2O => H+ + stearate + diglyceride (1-16:1, 2-16:1)  (cytoplasm)
   Genes: LDH1 or TGL4 or TGL3 or TGL5

164. TAG lipase (1-16:1, 2-16:1, 3-18:1), lipid particle
   triglyceride (1-16:1, 2-16:1, 3-18:1) + H2O => H+ + oleate + diglyceride (1-16:1, 2-16:1)  (cytoplasm)
   Genes: LDH1 or TGL4 or TGL3 or TGL5

165. TAG lipase (1-18:0, 2-16:1, 3-16:0), lipid particle
   triglyceride (1-18:0, 2-16:1, 3-16:0) + H2O => H+ + palmitate + diglyceride (1-18:0, 2-16:1)  (cytoplasm)
   Genes: LDH1 or TGL4 or TGL3 or TGL5

166. TAG lipase (1-18:0, 2-16:1, 3-16:1), lipid particle
   triglyceride (1-18:0, 2-16:1, 3-16:1) + H2O => H+ + palmitoleate + diglyceride (1-18:0, 2-16:1)  (cytoplasm)
   Genes: LDH1 or TGL4 or TGL3 or TGL5

167. TAG lipase (1-18:0, 2-16:1, 3-18:0), lipid particle
   triglyceride (1-18:0, 2-16:1, 3-18:0) + H2O => H+ + stearate + diglyceride (1-18:0, 2-16:1)  (cytoplasm)
   Genes: LDH1 or TGL4 or TGL3 or TGL5

168. TAG lipase (1-18:0, 2-16:1, 3-18:1), lipid particle
   triglyceride (1-18:0, 2-16:1, 3-18:1) + H2O => H+ + oleate + diglyceride (1-18:0, 2-16:1)  (cytoplasm)
   Genes: LDH1 or TGL4 or TGL3 or TGL5

169. TAG lipase (1-18:1, 2-16:1, 3-16:0), lipid particle
   triglyceride (1-18:1, 2-16:1, 3-16:0) + H2O => H+ + palmitate + diglyceride (1-18:1, 2-16:1)  (cytoplasm)
   Genes: LDH1 or TGL4 or TGL3 or TGL5

170. TAG lipase (1-18:1, 2-16:1, 3-16:1), lipid particle
   triglyceride (1-18:1, 2-16:1, 3-16:1) + H2O => H+ + palmitoleate + diglyceride (1-18:1, 2-16:1)  (cytoplasm)
   Genes: LDH1 or TGL4 or TGL3 or TGL5

171. TAG lipase (1-18:1, 2-16:1, 3-18:0), lipid particle
   triglyceride (1-18:1, 2-16:1, 3-18:0) + H2O => H+ + stearate + diglyceride (1-18:1, 2-16:1)  (cytoplasm)
   Genes: LDH1 or TGL4 or TGL3 or TGL5

172. TAG lipase (1-18:1, 2-16:1, 3-18:1), lipid particle
   triglyceride (1-18:1, 2-16:1, 3-18:1) + H2O => H+ + oleate + diglyceride (1-18:1, 2-16:1)  (cytoplasm)
   Genes: LDH1 or TGL4 or TGL3 or TGL5

173. TAG lipase (1-16:0, 2-18:1, 3-16:0), lipid particle
   triglyceride (1-16:0, 2-18:1, 3-16:0) + H2O => H+ + palmitate + diglyceride (1-16:0, 2-18:1)  (cytoplasm)
   Genes: LDH1 or TGL4 or TGL3 or TGL5

174. TAG lipase (1-16:0, 2-18:1, 3-16:1), lipid particle
   triglyceride (1-16:0, 2-18:1, 3-16:1) + H2O => H+ + palmitoleate + diglyceride (1-16:0, 2-18:1)  (cytoplasm)
   Genes: LDH1 or TGL4 or TGL3 or TGL5

175. TAG lipase (1-16:0, 2-18:1, 3-18:0), lipid particle
   triglyceride (1-16:0, 2-18:1, 3-18:0) + H2O => H+ + stearate + diglyceride (1-16:0, 2-18:1)  (cytoplasm)
   Genes: LDH1 or TGL4 or TGL3 or TGL5

176. TAG lipase (1-16:0, 2-18:1, 3-18:1), lipid particle
   triglyceride (1-16:0, 2-18:1, 3-18:1) + H2O => H+ + oleate + diglyceride (1-16:0, 2-18:1)  (cytoplasm)
   Genes: LDH1 or TGL4 or TGL3 or TGL5

177. TAG lipase (1-16:1, 2-18:1, 3-16:0), lipid particle
   triglyceride (1-16:1, 2-18:1, 3-16:0) + H2O => H+ + palmitate + diglyceride (1-16:1, 2-18:1)  (cytoplasm)
   Genes: LDH1 or TGL4 or TGL3 or TGL5

178. TAG lipase (1-16:1, 2-18:1, 3-16:1), lipid particle
   triglyceride (1-16:1, 2-18:1, 3-16:1) + H2O => H+ + palmitoleate + diglyceride (1-16:1, 2-18:1)  (cytoplasm)
   Genes: LDH1 or TGL4 or TGL3 or TGL5

179. TAG lipase (1-16:1, 2-18:1, 3-18:0), lipid particle
   triglyceride (1-16:1, 2-18:1, 3-18:0) + H2O => H+ + stearate + diglyceride (1-16:1, 2-18:1)  (cytoplasm)
   Genes: LDH1 or TGL4 or TGL3 or TGL5

180. TAG lipase (1-16:1, 2-18:1, 3-18:1), lipid particle
   triglyceride (1-16:1, 2-18:1, 3-18:1) + H2O => H+ + oleate + diglyceride (1-16:1, 2-18:1)  (cytoplasm)
   Genes: LDH1 or TGL4 or TGL3 or TGL5

181. TAG lipase (1-18:0, 2-18:1, 3-16:0), lipid particle
   triglyceride (1-18:0, 2-18:1, 3-16:0) + H2O => H+ + palmitate + diglyceride (1-18:0, 2-18:1)  (cytoplasm)
   Genes: LDH1 or TGL4 or TGL3 or TGL5

182. TAG lipase (1-18:0, 2-18:1, 3-16:1), lipid particle
   triglyceride (1-18:0, 2-18:1, 3-16:1) + H2O => H+ + palmitoleate + diglyceride (1-18:0, 2-18:1)  (cytoplasm)
   Genes: LDH1 or TGL4 or TGL3 or TGL5

183. TAG lipase (1-18:0, 2-18:1, 3-18:0), lipid particle
   triglyceride (1-18:0, 2-18:1, 3-18:0) + H2O => H+ + stearate + diglyceride (1-18:0, 2-18:1)  (cytoplasm)
   Genes: LDH1 or TGL4 or TGL3 or TGL5

184. TAG lipase (1-18:0, 2-18:1, 3-18:1), lipid particle
   triglyceride (1-18:0, 2-18:1, 3-18:1) + H2O => H+ + oleate + diglyceride (1-18:0, 2-18:1)  (cytoplasm)
   Genes: LDH1 or TGL4 or TGL3 or TGL5

185. TAG lipase (1-18:1, 2-18:1, 3-16:0), lipid particle
   triglyceride (1-18:1, 2-18:1, 3-16:0) + H2O => H+ + palmitate + diglyceride (1-18:1, 2-18:1)  (cytoplasm)
   Genes: LDH1 or TGL4 or TGL3 or TGL5

186. TAG lipase (1-18:1, 2-18:1, 3-16:1), lipid particle
   triglyceride (1-18:1, 2-18:1, 3-16:1) + H2O => H+ + palmitoleate + diglyceride (1-18:1, 2-18:1)  (cytoplasm)
   Genes: LDH1 or TGL4 or TGL3 or TGL5

187. TAG lipase (1-18:1, 2-18:1, 3-18:0), lipid particle
   triglyceride (1-18:1, 2-18:1, 3-18:0) + H2O => H+ + stearate + diglyceride (1-18:1, 2-18:1)  (cytoplasm)
   Genes: LDH1 or TGL4 or TGL3 or TGL5

188. TAG lipase (1-18:1, 2-18:1, 3-18:1), lipid particle
   triglyceride (1-18:1, 2-18:1, 3-18:1) + H2O => H+ + oleate + diglyceride (1-18:1, 2-18:1)  (cytoplasm)
   Genes: LDH1 or TGL4 or TGL3 or TGL5

189. PC phospholipase A2 (1-16:0, 2-16:1), lipid particle
   H2O + phosphatidylcholine (1-16:0, 2-16:1) => H+ + palmitoleate + 1-acylglycerophosphocholine (16:0)  (cytoplasm)
   Genes: TGL4

190. PC phospholipase A2 (1-16:1, 2-16:1), lipid particle
   H2O + phosphatidylcholine (1-16:1, 2-16:1) => H+ + palmitoleate + 1-acylglycerophosphocholine (16:1)  (cytoplasm)
   Genes: TGL4

191. PC phospholipase A2 (1-18:0, 2-16:1), lipid particle
   H2O + phosphatidylcholine (1-18:0, 2-16:1) => H+ + palmitoleate + 1-acylglycerophosphocholine (18:0)  (cytoplasm)
   Genes: TGL4

192. PC phospholipase A2 (1-18:1, 2-16:1), lipid particle
   H2O + phosphatidylcholine (1-18:1, 2-16:1) => H+ + palmitoleate + 1-acylglycerophosphocholine (18:1)  (cytoplasm)
   Genes: TGL4

193. PC phospholipase A2 (1-16:0, 2-18:1), lipid particle
   H2O + phosphatidylcholine (1-16:0, 2-18:1) => H+ + oleate + 1-acylglycerophosphocholine (16:0)  (cytoplasm)
   Genes: TGL4

194. PC phospholipase A2 (1-16:1, 2-18:1), lipid particle
   H2O + phosphatidylcholine (1-16:1, 2-18:1) => H+ + oleate + 1-acylglycerophosphocholine (16:1)  (cytoplasm)
   Genes: TGL4

195. PC phospholipase A2 (1-18:0, 2-18:1), lipid particle
   H2O + phosphatidylcholine (1-18:0, 2-18:1) => H+ + oleate + 1-acylglycerophosphocholine (18:0)  (cytoplasm)
   Genes: TGL4

196. PC phospholipase A2 (1-18:1, 2-18:1), lipid particle
   H2O + phosphatidylcholine (1-18:1, 2-18:1) => H+ + oleate + 1-acylglycerophosphocholine (18:1)  (cytoplasm)
   Genes: TGL4

197. PE phospholipase A2 (1-16:0, 2-16:1), lipid particle
   H2O + phosphatidylethanolamine (1-16:0, 2-16:1) => H+ + palmitoleate + 1-acylglycerophosphoethanolamine (16:0)  (cytoplasm)
   Genes: TGL4

198. PE phospholipase A2 (1-16:1, 2-16:1), lipid particle
   H2O + phosphatidylethanolamine (1-16:1, 2-16:1) => H+ + palmitoleate + 1-acylglycerophosphoethanolamine (16:1)  (cytoplasm)
   Genes: TGL4

199. PE phospholipase A2 (1-18:0, 2-16:1), lipid particle
   H2O + phosphatidylethanolamine (1-18:0, 2-16:1) => H+ + palmitoleate + 1-acylglycerophosphoethanolamine (18:0)  (cytoplasm)
   Genes: TGL4

200. PE phospholipase A2 (1-18:1, 2-16:1), lipid particle
   H2O + phosphatidylethanolamine (1-18:1, 2-16:1) => H+ + palmitoleate + 1-acylglycerophosphoethanolamine (18:1)  (cytoplasm)
   Genes: TGL4

201. PE phospholipase A2 (1-16:0, 2-18:1), lipid particle
   H2O + phosphatidylethanolamine (1-16:0, 2-18:1) => H+ + oleate + 1-acylglycerophosphoethanolamine (16:0)  (cytoplasm)
   Genes: TGL4

202. PE phospholipase A2 (1-16:1, 2-18:1), lipid particle
   H2O + phosphatidylethanolamine (1-16:1, 2-18:1) => H+ + oleate + 1-acylglycerophosphoethanolamine (16:1)  (cytoplasm)
   Genes: TGL4

203. PE phospholipase A2 (1-18:0, 2-18:1), lipid particle
   H2O + phosphatidylethanolamine (1-18:0, 2-18:1) => H+ + oleate + 1-acylglycerophosphoethanolamine (18:0)  (cytoplasm)
   Genes: TGL4

204. PE phospholipase A2 (1-18:1, 2-18:1), lipid particle
   H2O + phosphatidylethanolamine (1-18:1, 2-18:1) => H+ + oleate + 1-acylglycerophosphoethanolamine (18:1)  (cytoplasm)
   Genes: TGL4

205. PA kinase (1-16:0, 2-16:1), Golgi membrane
   phosphatidate (1-16:0, 2-16:1) + H+ + ATP <=> ADP + 1,2-diacylglycerol 3-diphosphate (1-16:0, 2-16:1)  (cytoplasm)
   Note: model.S(1640,2934) curated (PR #222)

206. PA kinase (1-16:1, 2-16:1), Golgi membrane
   phosphatidate (1-16:1, 2-16:1) + H+ + ATP <=> ADP + 1,2-diacylglycerol 3-diphosphate (1-16:1, 2-16:1)  (cytoplasm)
   Note: model.S(1640,2935) curated (PR #222)

207. PA kinase (1-18:0, 2-16:1), Golgi membrane
   phosphatidate (1-18:0, 2-16:1) + H+ + ATP <=> ADP + 1,2-diacylglycerol 3-diphosphate (1-18:0, 2-16:1)  (cytoplasm)
   Note: model.S(1640,2936) curated (PR #222)

208. PA kinase (1-18:1, 2-16:1), Golgi membrane
   phosphatidate (1-18:1, 2-16:1) + H+ + ATP <=> ADP + 1,2-diacylglycerol 3-diphosphate (1-18:1, 2-16:1)  (cytoplasm)
   Note: model.S(1640,2937) curated (PR #222)

209. PA kinase (1-16:0, 2-18:1), Golgi membrane
   phosphatidate (1-16:0, 2-18:1) + H+ + ATP <=> ADP + 1,2-diacylglycerol 3-diphosphate (1-16:0, 2-18:1)  (cytoplasm)
   Note: model.S(1640,2938) curated (PR #222)

210. PA kinase (1-16:1, 2-18:1), Golgi membrane
   phosphatidate (1-16:1, 2-18:1) + H+ + ATP <=> ADP + 1,2-diacylglycerol 3-diphosphate (1-16:1, 2-18:1)  (cytoplasm)
   Note: model.S(1640,2939) curated (PR #222)

211. PA kinase (1-18:0, 2-18:1), Golgi membrane
   phosphatidate (1-18:0, 2-18:1) + H+ + ATP <=> ADP + 1,2-diacylglycerol 3-diphosphate (1-18:0, 2-18:1)  (cytoplasm)
   Note: model.S(1640,2940) curated (PR #222)

212. PA kinase (1-18:1, 2-18:1), Golgi membrane
   phosphatidate (1-18:1, 2-18:1) + H+ + ATP <=> ADP + 1,2-diacylglycerol 3-diphosphate (1-18:1, 2-18:1)  (cytoplasm)
   Note: model.S(1640,2941) curated (PR #222)

213. Glycerol-2-phosphate phosphohydrolase
   H2O + glycerol 2-phosphate(2-) => glycerol + phosphate  (cytoplasm)

214. glycerol-1-phosphate phosphohydrolase
   H2O + glycerol 1-phosphate => glycerol + phosphate  (cytoplasm)
   Genes: GPP1 or GPP2
   Note: added after the Biolog update (PR #149); glycerol 1-phosphate_P Source

215. PA phosphatase (1-16:0, 2-16:1), vacuolar membrane
   phosphatidate (1-16:0, 2-16:1) + H2O => phosphate + diglyceride (1-16:0, 2-16:1) + 2 H+  (cytoplasm)
   Genes: DPP1
   Note: model.S(1658,1044) curated (PR #222)

216. PA phosphatase (1-16:0, 2-18:1), vacuolar membrane
   H2O + phosphatidate (1-16:0, 2-18:1) => phosphate + diglyceride (1-16:0, 2-18:1) + 2 H+  (cytoplasm)
   Genes: DPP1
   Note: model.S(1658,1045) curated (PR #222)

217. PA phosphatase (1-16:1, 2-16:1), vacuolar membrane
   H2O + phosphatidate (1-16:1, 2-16:1) => phosphate + diglyceride (1-16:1, 2-16:1) + 2 H+  (cytoplasm)
   Genes: DPP1
   Note: model.S(1658,1046) curated (PR #222)

218. PA phosphatase (1-16:1, 2-18:1), vacuolar membrane
   H2O + phosphatidate (1-16:1, 2-18:1) => phosphate + diglyceride (1-16:1, 2-18:1) + 2 H+  (cytoplasm)
   Genes: DPP1
   Note: model.S(1658,1047) curated (PR #222)

219. PA phosphatase (1-18:0, 2-16:1), vacuolar membrane
   H2O + phosphatidate (1-18:0, 2-16:1) => phosphate + diglyceride (1-18:0, 2-16:1) + 2 H+  (cytoplasm)
   Genes: DPP1
   Note: model.S(1658,1048) curated (PR #222)

220. PA phosphatase (1-18:0, 2-18:1), vacuolar membrane
   H2O + phosphatidate (1-18:0, 2-18:1) => phosphate + diglyceride (1-18:0, 2-18:1) + 2 H+  (cytoplasm)
   Genes: DPP1
   Note: model.S(1658,1049) curated (PR #222)

221. PA phosphatase (1-18:1, 2-16:1), vacuolar membrane
   H2O + phosphatidate (1-18:1, 2-16:1) => phosphate + diglyceride (1-18:1, 2-16:1) + 2 H+  (cytoplasm)
   Genes: DPP1
   Note: model.S(1658,1050) curated (PR #222)

222. PA phosphatase (1-18:1, 2-18:1), vacuolar membrane
   H2O + phosphatidate (1-18:1, 2-18:1) => phosphate + diglyceride (1-18:1, 2-18:1) + 2 H+  (cytoplasm)
   Genes: DPP1
   Note: model.S(1658,1051) curated (PR #222)

223. DGPP phosphatase (1-16:0, 2-16:1), vacuolar membrane
   H2O + 1,2-diacylglycerol 3-diphosphate (1-16:0, 2-16:1) => phosphatidate (1-16:0, 2-16:1) + phosphate + 2 H+  (cytoplasm)
   Genes: DPP1
   Note: model.S(1658,1898) curated (PR #222)

224. PA kinase (1-16:0, 2-16:1), vacuolar membrane
   phosphatidate (1-16:0, 2-16:1) + H+ + ATP <=> ADP + 1,2-diacylglycerol 3-diphosphate (1-16:0, 2-16:1)  (cytoplasm)
   Note: model.S(1658,2942) curated (PR #222)

225. DGPP phosphatase (1-16:1, 2-16:1), vacuolar membrane
   H2O + 1,2-diacylglycerol 3-diphosphate (1-16:1, 2-16:1) => phosphate + phosphatidate (1-16:1, 2-16:1) + 2 H+  (cytoplasm)
   Genes: DPP1
   Note: model.S(1658,1899) curated (PR #222)

226. PA kinase (1-16:1, 2-16:1), vacuolar membrane
   phosphatidate (1-16:1, 2-16:1) + H+ + ATP <=> ADP + 1,2-diacylglycerol 3-diphosphate (1-16:1, 2-16:1)  (cytoplasm)
   Note: model.S(1658,2943) curated (PR #222)

227. DGPP phosphatase (1-18:0, 2-16:1), vacuolar membrane
   H2O + 1,2-diacylglycerol 3-diphosphate (1-18:0, 2-16:1) => phosphate + phosphatidate (1-18:0, 2-16:1) + 2 H+  (cytoplasm)
   Genes: DPP1
   Note: model.S(1658,1900) curated (PR #222)

228. PA kinase (1-18:0, 2-16:1), vacuolar membrane
   phosphatidate (1-18:0, 2-16:1) + H+ + ATP <=> ADP + 1,2-diacylglycerol 3-diphosphate (1-18:0, 2-16:1)  (cytoplasm)
   Note: model.S(1658,2944) curated (PR #222)

229. DGPP phosphatase (1-18:1, 2-16:1), vacuolar membrane
   H2O + 1,2-diacylglycerol 3-diphosphate (1-18:1, 2-16:1) => phosphate + phosphatidate (1-18:1, 2-16:1) + 2 H+  (cytoplasm)
   Genes: DPP1
   Note: model.S(1658,1901) curated (PR #222)

230. PA kinase (1-18:1, 2-16:1), vacuolar membrane
   phosphatidate (1-18:1, 2-16:1) + H+ + ATP <=> ADP + 1,2-diacylglycerol 3-diphosphate (1-18:1, 2-16:1)  (cytoplasm)
   Note: model.S(1658,2945) curated (PR #222)

231. DGPP phosphatase (1-16:0, 2-18:1), vacuolar membrane
   H2O + 1,2-diacylglycerol 3-diphosphate (1-16:0, 2-18:1) => phosphate + phosphatidate (1-16:0, 2-18:1) + 2 H+  (cytoplasm)
   Genes: DPP1
   Note: model.S(1658,1902) curated (PR #222)

232. PA kinase (1-16:0, 2-18:1), vacuolar membrane
   phosphatidate (1-16:0, 2-18:1) + H+ + ATP <=> ADP + 1,2-diacylglycerol 3-diphosphate (1-16:0, 2-18:1)  (cytoplasm)
   Note: model.S(1658,2946) curated (PR #222)

233. DGPP phosphatase (1-16:1, 2-18:1), vacuolar membrane
   H2O + 1,2-diacylglycerol 3-diphosphate (1-16:1, 2-18:1) => phosphate + phosphatidate (1-16:1, 2-18:1) + 2 H+  (cytoplasm)
   Genes: DPP1
   Note: model.S(1658,1903) curated (PR #222)

234. PA kinase (1-16:1, 2-18:1), vacuolar membrane
   phosphatidate (1-16:1, 2-18:1) + H+ + ATP <=> ADP + 1,2-diacylglycerol 3-diphosphate (1-16:1, 2-18:1)  (cytoplasm)
   Note: model.S(1658,2947) curated (PR #222)

235. DGPP phosphatase (1-18:0, 2-18:1), vacuolar membrane
   H2O + 1,2-diacylglycerol 3-diphosphate (1-18:0, 2-18:1) => phosphate + phosphatidate (1-18:0, 2-18:1) + 2 H+  (cytoplasm)
   Genes: DPP1
   Note: model.S(1658,1904) curated (PR #222)

236. PA kinase (1-18:0, 2-18:1), vacuolar membrane
   phosphatidate (1-18:0, 2-18:1) + H+ + ATP <=> ADP + 1,2-diacylglycerol 3-diphosphate (1-18:0, 2-18:1)  (cytoplasm)
   Note: model.S(1658,2948) curated (PR #222)

237. DGPP phosphatase (1-18:1, 2-18:1), vacuolar membrane
   H2O + 1,2-diacylglycerol 3-diphosphate (1-18:1, 2-18:1) => phosphate + phosphatidate (1-18:1, 2-18:1) + 2 H+  (cytoplasm)
   Genes: DPP1
   Note: model.S(1658,1905) curated (PR #222)

238. PA kinase (1-18:1, 2-18:1), vacuolar membrane
   phosphatidate (1-18:1, 2-18:1) + H+ + ATP <=> ADP + 1,2-diacylglycerol 3-diphosphate (1-18:1, 2-18:1)  (cytoplasm)
   Note: model.S(1658,2949) curated (PR #222)